One subsystem of Path2Models BMID000000140621, a genome-scale metabolic model of Azorhizobium caulinodans (strain ATCC 43989 / DSM 5975 / ORS 571): 12 reactions and 19 genes.
The model assigns no subsystems; reactions are grouped by the KEGG pathway of their KEGG reaction, so a group may be only a fragment of its pathway. Arrows are two-way because the pipeline did not curate directions.

- H2O + Thiamine <-> H(+) + 4-amino-5-hydroxymethyl-2-methylpyrimidine + 5-(2-hydroxyethyl)-4-methylthiazole in the intracellular. Thiamin hydrolase (EC 3.5.99.2), encoded by AZC_1878.
- 4-amino-5-hydroxymethyl-2-methylpyrimidine <-> 5-amino-1-(5-phosphonato-D-ribosyl)imidazol-3-ium in the intracellular. R03472, encoded by AZC_2607.
- H(+) + ADP + 4-amino-2-methyl-5-phosphonatomethylpyrimidine(2-) <-> ATP + 4-amino-5-hydroxymethyl-2-methylpyrimidine in the intracellular. ATP:4-amino-5-hydroxymethyl-2-methylpyrimidine 5-phosphotransferase (EC 2.7.1.49), encoded by AZC_1826 or MetaCyc_GJF3_1850_MONOMER.
- H(+) + ADP + 4-methyl-5-(2-phosphonatooxyethyl)thiazole(2-) <-> ATP + 5-(2-hydroxyethyl)-4-methylthiazole in the intracellular. ATP:4-methyl-5-(2-hydroxyethyl)-thiazole 2-phosphotransferase (EC 2.7.1.50), encoded by MetaCyc_GJF3_79_MONOMER.
- 2-iminoacetate <-> glycine in the intracellular. glycine oxidase (EC 1.4.3.19), encoded by AZC_3554.
- L-cysteine zwitterion + [Enzyme]-cysteine <-> L-alanine zwitterion + [Enzyme]-S-sulfanylcysteine in the intracellular. L-cysteine:[ThiI] sulfurtransferase (EC 2.8.1.7), encoded by AZC_1047 or AZC_3411 or AZC_3612 or AZC_3616.
- 2-Methyl-4-amino-5-hydroxymethylpyrimidine diphosphate + ADP <-> ATP + 4-amino-2-methyl-5-phosphonatomethylpyrimidine(2-) in the intracellular. ATP:4-amino-2-methyl-5-phosphomethylpyrimidine phosphotransferase (EC 2.7.4.7), encoded by AZC_1826 or MetaCyc_GJF3_1850_MONOMER.
- H(+) + 2-Methyl-4-amino-5-hydroxymethylpyrimidine diphosphate + 4-methyl-5-(2-phosphonatooxyethyl)thiazole(2-) <-> diphosphate(3-) + thiamine(1+) monophosphate(2-) in the intracellular. 2-methyl-4-amino-5-hydroxymethylpyrimidine-diphosphate:4-methyl-5-(2-phosphoethyl)-thiazole 2-methyl-4-aminopyridine-5-methenyltransferase (EC 2.5.1.3), encoded by AZC_0079 or AZC_0500 or AZC_3541 or MetaCyc_GJF3_79_MONOMER or MetaCyc_GJF3_503_MONOMER or MetaCyc_GJF3_3580_MONOMER.
- ATP + thiamine(1+) monophosphate(2-) <-> ADP + Thiamine diphosphate in the intracellular. ATP:thiamin-phosphate phosphotransferase (EC 2.7.4.16), encoded by AZC_1267 or MetaCyc_GJF3_1282_MONOMER.
- H2O + Thiamine diphosphate <-> H(+) + thiamine(1+) monophosphate(2-) + phosphate in the intracellular. Thiamin diphosphate phosphohydrolase (EC 3.6.1.15), encoded by AZC_1267.
- H(+) + pyruvate + D-glyceraldehyde 3-phosphate <-> CO(2) + 1-deoxy-D-xylulose 5-phosphate(2-) in the intracellular. 1-Deoxy-D-xylulose-5-phosphate pyruvate-lyase (carboxylating) (EC 2.2.1.7), encoded by AZC_3111 or MetaCyc_GJF3_3147_MONOMER.
- 2-(2-carboxy-4-methylthiazol-5-yl)ethyl phosphate <-> (R,Z)- 2-(2-carboxy-4-methylthiazol-5(2H)-ylidene)ethyl phosphate in the intracellular. 2-(2-carboxy-4-methylthiazol-5-yl)ethyl phosphate isomerase (EC 5.3.99.10), no gene assigned.

Genes: AZC_1267, MetaCyc_GJF3_1282_MONOMER, AZC_1878, AZC_3554, AZC_1047, AZC_3411, AZC_3612, AZC_3616, AZC_2607, AZC_1826, MetaCyc_GJF3_1850_MONOMER, AZC_0079, AZC_0500, AZC_3541, MetaCyc_GJF3_79_MONOMER, MetaCyc_GJF3_503_MONOMER, MetaCyc_GJF3_3580_MONOMER, AZC_3111, MetaCyc_GJF3_3147_MONOMER

Subsystem: Thiamine metabolism